Galactose metabolism in Bacillus atrophaeus C89
Subsystem of AGORA2 Bacillus atrophaeus C89, a genome-scale metabolic model of Bacillus atrophaeus C89, version 2.01. It holds 9 reactions and 18 genes.

1. 2-dehydro-3-deoxy-6-phosphogalactonate aldolase (DDPGALA), EC 4.1.2.21
   2-Dehydro-3-deoxy-D-galactonate 6-phosphate ⇌ Glyceraldehyde 3-phosphate + Pyruvate  (cytosol)
   Genes: folB or WP_003326924.1 or UY9_RS17345

2. galactose-6-phosphate isomerase (GAL6PI), EC 5.3.1.26
   6-Phospho-D-galactose ⇌ D-Tagatose 6-phosphate  (cytosol)
   Genes: UY9_RS01090 or WP_003325151.1

3. UTP-Glucose-1-Phosphate Uridylyltransferase (GALU), EC 2.7.7.9
   D-Glucose 1-phosphate + H+ + UTP ⇌ Diphosphate + UDPglucose  (cytosol)
   Genes: WP_003326693.1 or UY9_RS08545

4. UDPglucose 4-Epimerase (UDPG4E), EC 5.1.3.2
   UDPglucose ⇌ UDP-D-galactose(2-)  (cytosol)
   Genes: UY9_RS06940 or UY9_RS13350 or UY9_RS08085 or WP_003326317.1

5. Galactose-1-Phosphate Uridylyltransferase (GALT), EC 2.7.7.10, 2.7.7.64
   D-galactopyranose 1-phosphate + H+ + UTP ⇌ Diphosphate + UDP-D-galactose(2-)  (cytosol)
   Genes: WP_003326407.1 or UY9_RS07310

6. 3-Ketolactose galactohydrolase (KLGH)
   3-Ketolactose + H2O ⇌ 3-Keto-beta-D-galactose + beta D-glucose  (cytosol)
   Genes: UY9_RS16680 or WP_003328386.1

7. b-galactosidase (LACZ), EC 3.2.1.23
   H2O + Lactose → D-Galactose + D-glucose  (cytosol)
   Genes: (WP_003328386.1 or UY9_RS16680) or (UY9_RS16680 or WP_003328386.1)

8. Galactokinase (GALK), EC 2.7.1.6
   ATP + D-Galactose → ADP + D-galactopyranose 1-phosphate + H+  (cytosol)
   Genes: WP_003326406.1 or UY9_RS07305

9. 1,4-Lactone hydroxyacylhydrolase (LHAH)
   1,4-Lactone + H2O ⇌ 4-Hydroxyacid + H+  (cytosol)
   Genes: pth